One subsystem of AGORA2 Staphylococcus epidermidis NIHLM067, a genome-scale metabolic model of Staphylococcus epidermidis NIHLM067, version 2.01: 17 reactions and 16 genes.

reaction | equation | compartment | EC | gene rule | PMID
S-Adenosyl-L-methionine:zymosterol C-methyltransferase | S-Adenosyl-L-methionine + zymosterol ⇌ S-Adenosyl-L-homocysteine + Fecosterol + H+ | cytosol | - | HMPREF9991_RS07840 or EQW00_RS07065 [WP_000282655.1] | -
S-Adenosyl-L-methionine: Cycloartenol Methyltransferase | S-Adenosyl-L-methionine + Cycloartenol ⇌ 24-Methylenecycloartanol + S-Adenosyl-L-homocysteine + H+ | cytosol | - | HMPREF9991_RS07840 or EQW00_RS07065 [WP_000282655.1] | -
S-adenosyl-L-methionine:16-methoxy-2,3-dihydro-3-hydroxytabersonine N-methyltransferase | 16-Methoxy-2,3-dihydro-3-hydroxytabersonine + S-Adenosyl-L-methionine ⇌ S-Adenosyl-L-homocysteine + Deacetoxyvindoline + H+ | cytosol | - | panB [WP_001830671.1] or HMPREF9991_RS00545 | -
Deoxylimonate A-ring-lactonohydrolase | Deoxylimonate + H2O ⇌ Deoxylimononic acid D-ring-lactone + H+ | cytosol | - | EQW00_RS05520 [WP_001830886.1] or HMPREF9991_RS00035 or WP_001832556.1 or HMPREF9991_RS06835 | -
Gamma-Coniceine reductase | gamma-Coniceine + NADPH ⇌ Coniine + NADP+ | cytosol | - | WP_002438089.1 | -
hydroxycinnamoyl-CoA:anthocyanidin 3,5-diglucoside 5-O-glucoside-6-O-hydroxycinnamoyltransferase | Caffeoyl-CoA + Pelargonidin 3,5-di-beta-D-glucoside ⇌ CoA + H+ + Pelargonidin 3-glucoside 5-caffeoylglucoside | cytosol | - | HMPREF9991_RS01060 | -
hydroxycinnamoyl-CoA:anthocyanidin 3,5-diglucoside 5-O-glucoside-6-O-hydroxycinnamoyltransferase | Caffeoyl-CoA + Delphinidin 3,5-diglucoside ⇌ CoA + Delphinidin 3-glucoside 5-caffoyl-glucoside + H+ | cytosol | - | HMPREF9991_RS01060 | -
hydroxycinnamoyl-CoA:anthocyanidin 3,5-diglucoside 5-O-glucoside-6-O-hydroxycinnamoyltransferase | 4-coumaroyl-CoA(4-) + Pelargonidin 3,5-di-beta-D-glucoside ⇌ Pelargonidin 3-O-beta-D-glucoside 5-O-(6-coumaroyl-beta-D-glucoside) + CoA | cytosol | - | HMPREF9991_RS01060 | -
hydroxycinnamoyl-CoA:anthocyanidin 3,5-diglucoside 5-O-glucoside-6-O-hydroxycinnamoyltransferase | 4-coumaroyl-CoA(4-) + Delphinidin 3,5-diglucoside ⇌ Delphinidin 3-O-beta-D-glucoside 5-O-(6-coumaroyl-beta-D-glucoside) + CoA | cytosol | - | HMPREF9991_RS01060 | -
hydroxycinnamoyl-CoA:anthocyanidin 3,5-diglucoside 5-O-glucoside-6-O-hydroxycinnamoyltransferase | Caffeoyl-CoA + Cyanin ⇌ Cyanidin 3-glucoside 5-caffeoylglucoside + CoA + H+ | cytosol | - | HMPREF9991_RS01060 | -
hydroxycinnamoyl-CoA:anthocyanidin 3,5-diglucoside 5-O-glucoside-6-O-hydroxycinnamoyltransferase | 4-coumaroyl-CoA(4-) + Cyanin ⇌ Cyanidin 3-O-beta-D-glucoside 5-O-(6-coumaroyl-beta-D-glucoside) + CoA | cytosol | - | HMPREF9991_RS01060 | -
4-Methylumbelliferyl-acetate acylhydrolase | 4-Methylumbelliferyl acetate + H2O ⇌ Acetate + H+ + Hymecromone | cytosol | - | EQW00_RS09080 [WP_001832657.1] | -
(R)-mandelate:NAD+ 2-oxidoreductase | NAD+ + (R)-Mandelate ⇌ Benzoylformate + H+ + NADH | cytosol | - | EQW00_RS07295 [WP_001831123.1] or HMPREF9991_RS08015 | -
(R)-(+)-Citronellal:NAD+ Oxidoreductase | H2O + NAD+ + (R)-(+)-Citronellal ⇌ Citronellate + 2 H+ + NADH | cytosol | - | EQW00_RS07295 [WP_001831123.1] or HMPREF9991_RS08015 | -
(S)-(-)-Citronellal:NAD+ Oxidoreductase | H2O + NAD+ + (S)-3,7-Dimethyloct-6-enal ⇌ Citronellate + 2 H+ + NADH | cytosol | - | HMPREF9991_RS08015 or EQW00_RS07295 [WP_001831123.1] | -
violaxanthin-neoxanthin isomerase (epoxide-opening) | Violaxanthin ⇌ Neoxanthin | cytosol | - | EQW00_RS11855 [WP_002437189.1] or HMPREF9991_RS04895 or EQW00_RS09690 [WP_001829615.1] | -
violaxanthin-neoxanthin isomerase (epoxide-opening) | 9-cis-Neoxanthin ⇌ 9-cis-Violaxanthin | cytosol | - | HMPREF9991_RS04895 or EQW00_RS11855 [WP_002437189.1] or EQW00_RS09690 [WP_001829615.1] | -

Genes: HMPREF9991_RS07840, EQW00_RS07065, EQW00_RS05520, HMPREF9991_RS00035, WP_001832556.1, HMPREF9991_RS06835, WP_002438089.1, HMPREF9991_RS01060, EQW00_RS09080, panB, HMPREF9991_RS00545, EQW00_RS07295, HMPREF9991_RS08015, EQW00_RS11855, HMPREF9991_RS04895, EQW00_RS09690

Subsystem: Flavonoid, isoflavonoid, and polyphenol metabolism